Toluene degradation in Novosphingobium aromaticivorans (strain DSM 12444)
Subsystem of Path2Models BMID000000140503, a genome-scale metabolic model of Novosphingobium aromaticivorans (strain DSM 12444). It holds 13 reactions and 24 genes.
The model assigns no subsystems; reactions are grouped by the KEGG pathway of their KEGG reaction, so a group may be only a fragment of its pathway. Arrows are two-way because the pipeline did not curate directions.

reaction | equation | compartment | EC | gene rule | PMID
MNXR59822_i: 4-Methylmuconolactone lyase (decyclizing) | H(+) + 3-methyl-cis,cis-muconate ⇌ 4-carboxylatomethyl-4-methylbut-2-en-1,4-olide(1-) | intracellular | 5.5.1.1, 5.5.1.7 | Saro_3828 | -
MNXR59821_i: 4-Methylcatechol:oxygen 1,2-oxidoreductase(decyclizing) | 2 H(+) + 3-methyl-cis,cis-muconate ⇌ dioxygen + 4-methylcatechol | intracellular | 1.13.11.1 | Saro_3830 | -
MNXR7592_i: toluene,NADH:oxygen oxidoreductase (1,2-hydroxylating) | H(+) + NADH(2-) + dioxygen + toluene ⇌ toluene-cis-1,2-dihydrodiol + NAD(+) | intracellular | 1.14.12.11 | Saro_0216 or Saro_3838 or Saro_3866 | -
MNXR987_i: Aromatic alcohol:NAD+ oxidoreductase | H(+) + NADH(2-) + benzaldehyde ⇌ benzyl alcohol + NAD(+) | intracellular | 1.1.1.1, 1.1.1.245, 1.1.1.90 | Saro_2504 or Saro_3899 | -
MNXR5337_i: 4-hydroxybenzaldehyde:NAD+ oxidoreductase | H2O + 4-hydroxybenzaldehyde + NAD(+) ⇌ 2 H(+) + NADH(2-) + 4-hydroxybenzoate | intracellular | 1.17.1.4, 1.2.1.28, 1.2.1.64, 1.2.1.67 | MetaCyc_GHBU_3492_MONOMER | -
MNXR15357_i: Toluene,NADPH:oxogen oxidoreductase (3-hydroxylating) | H2O + 3-phenylphenol + NADP(+) ⇌ H(+) + dioxygen + NADPH + toluene | intracellular | 1.14.13.- | Saro_0390 or Saro_1014 | -
MNXR15112_i: 4-cresol:acceptor oxidoreductase (methyl-hydroxylating) | 4 reduced ferredoxin + 4-hydroxybenzaldehyde ⇌ 4 oxidized ferredoxin + H2O + 4-methylphenol | intracellular | 1.17.99.1 | Saro_3479 or Saro_3875 | -
MNXR58015_i: dienelactone hydrolase | H2O + 3-Chloro-2-methyldienelactone ⇌ H(+) + 3-chloro-2-methyl-maleylacetate | intracellular | 3.1.1.45 | Saro_0139 or Saro_2806 | -
MNXR10797_i: dienelactone hydrolase | H2O + 2-chloro-5-methyl-dienelactone ⇌ H(+) + 2-chloro-5-methyl-maleylacetate | intracellular | 3.1.1.-, 3.1.1.45 | Saro_0139 or Saro_2806 | -
MNXR61069_i: muconate cycloisomerase | H(+) + 3-methyl-cis,cis-muconate ⇌ 4-carboxylatomethyl-3-methylbut-2-en-1,4-olide(1-) | intracellular | 5.5.1.1 | Saro_3828 | -
MNXR18705_i: 3-methyl-5-oxo-2,5-dihydrofuran-2-acetate delta3-delat2-isomerase | 4-carboxylatomethyl-3-methylbut-2-en-1,4-olide(1-) ⇌ 4-methyl-3-oxoadipate-enol-lactone | intracellular | 5.3.3.-, 5.3.3.4, 5.5.1.- | MetaCyc_GHBU_3840_MONOMER | -
MNXR18706_i: R09226 | H2O + 4-methyl-3-oxoadipate-enol-lactone ⇌ H(+) + 4-methyl-3-oxoadipate | intracellular | 3.1.1.-, 3.1.1.24 | MetaCyc_GHBU_3837_MONOMER | -
MNXR16220_i: R05599 | H2O + (E)-2-benzylidenesuccinyl-CoA(5-) ⇌ 2-carboxymethyl-3-hydroxyphenylpropionyl-CoA | intracellular | 4.2.1.- | MetaCyc_GHBU_3458_MONOMER or MetaCyc_GHBU_3468_MONOMER or MetaCyc_GHBU_3703_MONOMER or MetaCyc_GHBU_3766_MONOMER or MetaCyc_GHBU_518_MONOMER or MetaCyc_GHBU_525_MONOMER or MetaCyc_GHBU_871_MONOMER or MetaCyc_GHBU_1488_MONOMER | -